Pentose phosphate pathway in Acidaminococcus fermentans DSM 20731
Subsystem of AGORA 1.03 Acidaminococcus fermentans DSM 20731, a genome-scale metabolic model of Acidaminococcus fermentans DSM 20731. It holds 11 reactions and 11 genes.

1. Phosphopentomutase (PPM), EC 5.4.2, 5.4.2.2, 5.4.2.7
   alpha-D-Ribose 1-phosphate ⇌ alpha-D-Ribose 5-phosphate  (cytosol)
   Genes: g.2555.peg.1452

2. Phosphoribosylpyrophosphate Synthetase (PRPPS), EC 2.7.6.1
   ATP + alpha-D-Ribose 5-phosphate ⇌ AMP + proton + 5-Phospho-alpha-D-ribose 1-diphosphate  (cytosol)
   Genes: g.2555.peg.998

3. Ribose-5-Phosphate Isomerase (RPI), EC 5.3.1.6
   alpha-D-Ribose 5-phosphate ⇌ D-ribulose 5-phosphate(2-)  (cytosol)
   Genes: 591001.3.peg.450 or 591001.3.peg.451

4. Ribulose 5-Phosphate 3-Epimerase (RPE), EC 5.1.3.1
   D-ribulose 5-phosphate(2-) ⇌ D-xylulose 5-phosphate(2-)  (cytosol)
   Genes: g.2555.peg.1625 or g.2555.peg.1073

5. Transketolase (TKT1), EC 2.2.1.1
   alpha-D-Ribose 5-phosphate + D-xylulose 5-phosphate(2-) ⇌ Glyceraldehyde 3-phosphate + Sedoheptulose 7-phosphate  (cytosol)
   Genes: 591001.3.peg.489

6. Transaldolase (TALA), EC 2.2.1.2
   Glyceraldehyde 3-phosphate + Sedoheptulose 7-phosphate ⇌ D-Erythrose 4-phosphate + D-Fructose 6-phosphate  (cytosol)
   Genes: 591001.3.peg.1376

7. Sedoheptulose 1,7-bisphosphate D-glyceraldehyde-3-phosphate-lyase (FBA3), EC 4.1.2, 4.1.2.13
   Sedoheptulose 1,7-bisphosphate ⇌ Dihydroxyacetone phosphate + D-Erythrose 4-phosphate  (cytosol)
   Genes: g.2555.peg.482

8. Transketolase (TKT2), EC 2.2.1.1
   D-Erythrose 4-phosphate + D-xylulose 5-phosphate(2-) ⇌ D-Fructose 6-phosphate + Glyceraldehyde 3-phosphate  (cytosol)
   Genes: 591001.3.peg.489

9. ATPSedoheptulose 7-phosphate 1-phosphotransferase (PFK_3), EC 2.7.1, 2.7.1.11
   ATP + Sedoheptulose 7-phosphate → ADP + proton + Sedoheptulose 1,7-bisphosphate  (cytosol)
   Genes: g.2555.peg.1546

10. D-Ribulokinase (RBK_D)
   ATP + D-ribulose → ADP + proton + D-ribulose 5-phosphate(2-)  (cytosol)
   Genes: g.2555.peg.1414

11. 2-Deoxy-D-Ribose 1-Phosphate 1, 5-Phosphomutase Ec:5.4.2.7 (r0570)
   2-Deoxy-D-ribose 1-phosphate ⇌ 2-deoxy-D-ribose 5-phosphate(2-)  (cytosol)
   Genes: g.2555.peg.1452